One subsystem of AGORA2 Escherichia albertii KF1, a genome-scale metabolic model of Escherichia albertii KF1, version 2.01: 18 reactions and 8 genes.

- L-alanyl-L-aspartate + H2O <-> L-alanine + L-aspartate in the cytosol. Hydrolysis of L-alanyl-L-aspartate (EC 3.4.11.23), encoded by g.214925.CDS.1715 or g.214925.CDS.1106 or g.214925.CDS.3021 or g.214925.CDS.229 or g.214925.CDS.1247 or g.214925.CDS.499 or g.214925.CDS.3430 or (g.214925.CDS.1793 or g.214925.CDS.499). MetaNetX MNXR63966.
- L-alanyl-L-glutamine + H2O <-> L-alanine + L-glutamine in the cytosol. Hydrolysis of L-alanyl-L-glutamine (EC 3.4.11.23), encoded by g.214925.CDS.1715 or g.214925.CDS.1106 or g.214925.CDS.3021 or g.214925.CDS.229 or g.214925.CDS.1247 or g.214925.CDS.499 or g.214925.CDS.3430 or (g.214925.CDS.1793 or g.214925.CDS.499). MetaNetX MNXR63967.
- L-alanyl-L-glutamate + H2O <-> L-alanine + L-glutamate in the cytosol. Hydrolysis of L-alanyl-L-glutamate (EC 3.4.11.23), encoded by g.214925.CDS.1715 or g.214925.CDS.1106 or g.214925.CDS.3021 or g.214925.CDS.229 or g.214925.CDS.1247 or g.214925.CDS.499 or g.214925.CDS.3430 or (g.214925.CDS.499 or g.214925.CDS.1793). MetaNetX MNXR46338.
- L-alanylglycine + H2O <-> L-alanine + Glycine in the cytosol. Hydrolysis of L-alanylglycine (EC 3.4.11.23), encoded by g.214925.CDS.1715 or g.214925.CDS.1106 or g.214925.CDS.3021 or g.214925.CDS.229 or g.214925.CDS.1247 or g.214925.CDS.499 or g.214925.CDS.3430 or (g.214925.CDS.499 or g.214925.CDS.1793). MetaNetX MNXR63968.
- L-alanyl-L-histidine + H2O <-> L-alanine + L-histidine in the cytosol. Hydrolysis of L-alanyl-L-histidine (EC 3.4.11.23), encoded by g.214925.CDS.1715 or g.214925.CDS.1106 or g.214925.CDS.3021 or g.214925.CDS.229 or g.214925.CDS.1247 or g.214925.CDS.499 or g.214925.CDS.3430 or (g.214925.CDS.1793 or g.214925.CDS.499). MetaNetX MNXR63969.
- L-alanyl-L-leucine + H2O <-> L-alanine + L-leucine in the cytosol. Hydrolysis of L-alanyl-L-leucine (EC 3.4.11.23), encoded by g.214925.CDS.1715 or g.214925.CDS.1106 or g.214925.CDS.3021 or g.214925.CDS.229 or g.214925.CDS.1247 or g.214925.CDS.499 or g.214925.CDS.3430 or (g.214925.CDS.499 or g.214925.CDS.1793). MetaNetX MNXR14387.
- L-alanyl-L-threonine + H2O <-> L-alanine + L-threonine in the cytosol. Hydrolysis of L-alanyl-L-threonine (EC 3.4.11.23), encoded by g.214925.CDS.1715 or g.214925.CDS.1106 or g.214925.CDS.3021 or g.214925.CDS.229 or g.214925.CDS.1247 or g.214925.CDS.499 or g.214925.CDS.3430 or (g.214925.CDS.1793 or g.214925.CDS.499). MetaNetX MNXR80879.
- H2O + L-methionyl-L-alanine <-> L-alanine + L-methionine in the cytosol. Hydrolysis of L-methionyl-L-alanine (EC 3.4.11.23), encoded by g.214925.CDS.1715 or g.214925.CDS.1106 or g.214925.CDS.3021 or g.214925.CDS.229 or g.214925.CDS.1247 or g.214925.CDS.499 or g.214925.CDS.3430 or (g.214925.CDS.1793 or g.214925.CDS.499). MetaNetX MNXR80876.
- Glycyl-L-methionine + H2O <-> Glycine + L-methionine in the cytosol. Hydrolysis of Glycyl-L-methionine (EC 3.4.11.23), encoded by g.214925.CDS.1715 or g.214925.CDS.1106 or g.214925.CDS.3021 or g.214925.CDS.229 or g.214925.CDS.1247 or g.214925.CDS.499 or g.214925.CDS.3430 or (g.214925.CDS.499 or g.214925.CDS.1793). MetaNetX MNXR63965.
- Glycyl-L-asparagine + H2O <-> L-asparagine + Glycine in the cytosol. Hydrolysis of Glycyl-L-asparagine (EC 3.4.11.23), encoded by g.214925.CDS.1715 or g.214925.CDS.1106 or g.214925.CDS.3021 or g.214925.CDS.229 or g.214925.CDS.1247 or g.214925.CDS.499 or g.214925.CDS.3430 or (g.214925.CDS.499 or g.214925.CDS.1793). MetaNetX MNXR63971.
- Glycyl-L-aspartate + H2O <-> L-aspartate + Glycine in the cytosol. Hydrolysis of Glycyl-L-aspartate (EC 3.4.11.23), encoded by g.214925.CDS.1715 or g.214925.CDS.1106 or g.214925.CDS.3021 or g.214925.CDS.229 or g.214925.CDS.1247 or g.214925.CDS.499 or g.214925.CDS.3430 or (g.214925.CDS.1793 or g.214925.CDS.499). MetaNetX MNXR63975.
- Glycyl-L-glutamine + H2O <-> L-glutamine + Glycine in the cytosol. Hydrolysis of Glycyl-L-glutamine (EC 3.4.11.23), encoded by g.214925.CDS.1715 or g.214925.CDS.1106 or g.214925.CDS.3021 or g.214925.CDS.229 or g.214925.CDS.1247 or g.214925.CDS.499 or g.214925.CDS.3430 or (g.214925.CDS.499 or g.214925.CDS.1793). MetaNetX MNXR63972.
- Glycyl-L-glutamate + H2O <-> L-glutamate + Glycine in the cytosol. Hydrolysis of Glycyl-L-glutamate (EC 3.4.11.23), encoded by g.214925.CDS.1715 or g.214925.CDS.1106 or g.214925.CDS.3021 or g.214925.CDS.229 or g.214925.CDS.1247 or g.214925.CDS.499 or g.214925.CDS.3430 or (g.214925.CDS.499 or g.214925.CDS.1793). MetaNetX MNXR63973.
- Glycylleucine + H2O <-> Glycine + L-leucine in the cytosol. Hydrolysis of Glycylleucine (EC 3.4.11.2), encoded by g.214925.CDS.1715 or g.214925.CDS.1106 or g.214925.CDS.3021 or g.214925.CDS.229 or g.214925.CDS.1247 or g.214925.CDS.499 or g.214925.CDS.3430 or (g.214925.CDS.499 or g.214925.CDS.1793). MetaNetX MNXR100349.
- Glycylphenylalanine + H2O <-> Glycine + L-phenylalanine in the cytosol. Hydrolysis of Glycylphenylalanine (EC 3.4.11.2), encoded by g.214925.CDS.1715 or g.214925.CDS.1106 or g.214925.CDS.3021 or g.214925.CDS.229 or g.214925.CDS.1247 or g.214925.CDS.499 or g.214925.CDS.3430 or (g.214925.CDS.499 or g.214925.CDS.1793). MetaNetX MNXR100357.
- Glycylproline + H2O <-> Glycine + L-proline in the cytosol. Hydrolysis of Prolylglycine (EC 3.4.13.18), encoded by g.214925.CDS.1715 or g.214925.CDS.1106 or g.214925.CDS.3021 or g.214925.CDS.229 or g.214925.CDS.1247 or g.214925.CDS.499 or g.214925.CDS.3430 or (g.214925.CDS.1793 or g.214925.CDS.499). MetaNetX MNXR100360.
- Glycyl-L-tyrosine + H2O <-> Glycine + L-tyrosine in the cytosol. Hydrolysis of Glycyl-L-tyrosine (EC 3.4.11.23), encoded by g.214925.CDS.1715 or g.214925.CDS.1106 or g.214925.CDS.3021 or g.214925.CDS.229 or g.214925.CDS.1247 or g.214925.CDS.499 or g.214925.CDS.3430 or (g.214925.CDS.499 or g.214925.CDS.1793). MetaNetX MNXR29607.
- Gly-Cys + H2O -> L-cysteine + Glycine in the cytosol. Gly-Cys aminopeptidase, encoded by g.214925.CDS.1715 or g.214925.CDS.1106 or g.214925.CDS.3021 or g.214925.CDS.229 or g.214925.CDS.1247 or g.214925.CDS.499 or g.214925.CDS.3430 or (g.214925.CDS.1793 or g.214925.CDS.499). MetaNetX MNXR29604.

Subsystem: Peptide metabolism